iIS312 (BioModels MODEL2408050002): Glycerolipid metabolism
Organism: an unnamed organism
3 reactions and 3 genes.
The model assigns no subsystems; reactions are grouped by the KEGG pathway of their KEGG reaction, so a group may be only a fragment of its pathway.

1. Alcohol dehydrogenase (glycerol) (ALCD19), EC 1.1.1.72, 1.1.1.21
   D-Glyceraldehyde + H+ + NADH <=> Glycerol + NAD+  (cytosol)
   Genes: TCDM_02375

2. Dihydroxyacetone kinase (DHAK), EC 2.7.1.29
   ATP C10H12N5O13P3 + Dihydroxyacetone => ADP C10H12N5O10P2 + Dihydroxyacetone phosphate + H+  (cytosol)
   Genes: TCDM_00153

3. Glycerate kinase (GLYCK), EC 2.7.1.31
   ATP C10H12N5O13P3 + (R)-Glycerate <=> 3-Phospho-D-glycerate + ADP C10H12N5O10P2 + H+  (cytosol)
   Genes: TCDM_06036

Genes: TCDM_02375, TCDM_00153, TCDM_06036